One subsystem of 28110.68 (emmamglass/ProbioticsAndWomensHealth), a genome-scale metabolic model of Francisella philomiragia: 3 reactions and 4 genes.
The model file names no subsystems; reactions are grouped by the subsystem or pathway that their identifiers have in BiGG, VMH, KEGG or MetaCyc, so a group may be only a fragment of its pathway.
The model names genes by KEGG entries, such as srub:C2R22_03425. These are probably homologs, not this organism's own genes.

- 5-Fluoromuconolactone + H2O <-> F- + 2 H+ + Maleylacetate in the cytosol. 5-fluoromuconolactone lactonohydrolase (EC 3.1.1.45), encoded by srub:C2R22_03425 or xba:C7S18_18470 or dpg:DESPIGER_0862.
- 4-Fluoromuconolactone + H2O <-> 2 H+ + F- + Maleylacetate in the cytosol. 4-fluoromuconolactone lactonohydrolase (EC 3.1.1.45), encoded by srub:C2R22_03425 or xba:C7S18_18470 or dpg:DESPIGER_0862.
- 4-Fluoromuconolactone -> 3-Fluoro-cis,cis-muconate + H+ in the cytosol. 4-fluoromuconolactone lyase (decyclizing) (EC 5.5.1.1), encoded by cdx:CDES_10920.

Subsystem: Fluorobenzoate degradation